Metabolic pathways - Streptomyces rutgersensis (part 5 of 8)
KEGG pathway srug01100
Organism: Streptomyces rutgersensis (Prokaryotes > Bacteria > Actinomycetota > Streptomyces)
Genes are placed on KEGG's reference pathway by orthology. The organism may not use every step.

## Further reactions
* 3-Oxohexanoyl-[acp] <=> (3R)-3-Hydroxyhexanoyl-[acyl-carrier protein]. (3R)-3-Hydroxyhexanoyl-[acyl-carrier protein] + NADP+ <=> 3-Oxohexanoyl-[acp] + NADPH + H+ (R04953, EC 1.1.1.100). Catalysed by 3-oxoacyl-[acyl-carrier protein] reductase: F0345_02685, F0345_02860, fabG, F0345_05190, F0345_11430.
* Hexanoyl-[acp] + Malonyl-[acyl-carrier protein] <=> 3-Oxooctanoyl-[acp]. Hexanoyl-[acp] + Malonyl-[acyl-carrier protein] <=> 3-Oxooctanoyl-[acp] + CO2 + Acyl-carrier protein (R04957, EC 2.3.1.179). Catalysed by 3-oxoacyl-[acyl-carrier-protein] synthase II: F0345_07490.
* 3-Oxooctanoyl-[acp] <=> (3R)-3-Hydroxyoctanoyl-[acyl-carrier protein]. (3R)-3-Hydroxyoctanoyl-[acyl-carrier protein] + NADP+ <=> 3-Oxooctanoyl-[acp] + NADPH + H+ (R04536, EC 1.1.1.100). Catalysed by 3-oxoacyl-[acyl-carrier protein] reductase: F0345_02685, F0345_02860, fabG, F0345_05190, F0345_11430.
* Octanoyl-[acp] + Malonyl-[acyl-carrier protein] <=> 3-Oxodecanoyl-[acp]. Octanoyl-[acp] + Malonyl-[acyl-carrier protein] <=> 3-Oxodecanoyl-[acp] + CO2 + Acyl-carrier protein (R04960, EC 2.3.1.179). Catalysed by 3-oxoacyl-[acyl-carrier-protein] synthase II: F0345_07490.
* 3-Oxodecanoyl-[acp] <=> (3R)-3-Hydroxydecanoyl-[acyl-carrier protein]. (3R)-3-Hydroxydecanoyl-[acyl-carrier protein] + NADP+ <=> 3-Oxodecanoyl-[acp] + NADPH (R04534, EC 1.1.1.100). Catalysed by 3-oxoacyl-[acyl-carrier protein] reductase: F0345_02685, F0345_02860, fabG, F0345_05190, F0345_11430.
* Decanoyl-[acp] + Malonyl-[acyl-carrier protein] <=> 3-Oxododecanoyl-[acp]. Decanoyl-[acp] + Malonyl-[acyl-carrier protein] <=> 3-Oxododecanoyl-[acp] + CO2 + Acyl-carrier protein (R04963, EC 2.3.1.179). Catalysed by 3-oxoacyl-[acyl-carrier-protein] synthase II: F0345_07490.
* 3-Oxododecanoyl-[acp] <=> (3R)-3-Hydroxydodecanoyl-[acyl-carrier protein]. (3R)-3-Hydroxydodecanoyl-[acyl-carrier protein] + NADP+ <=> 3-Oxododecanoyl-[acp] + NADPH + H+ (R04964, EC 1.1.1.100). Catalysed by 3-oxoacyl-[acyl-carrier protein] reductase: F0345_02685, F0345_02860, fabG, F0345_05190, F0345_11430.
* Dodecanoyl-[acyl-carrier protein] + Malonyl-[acyl-carrier protein] <=> 3-Oxotetradecanoyl-[acp]. Dodecanoyl-[acyl-carrier protein] + Malonyl-[acyl-carrier protein] <=> 3-Oxotetradecanoyl-[acp] + CO2 + Acyl-carrier protein (R04726, EC 2.3.1.179). Catalysed by 3-oxoacyl-[acyl-carrier-protein] synthase II: F0345_07490.
* 3-Oxotetradecanoyl-[acp] <=> (3R)-3-Hydroxytetradecanoyl-[acyl-carrier protein]. (3R)-3-Hydroxytetradecanoyl-[acyl-carrier protein] + NADP+ <=> 3-Oxotetradecanoyl-[acp] + NADPH + H+ (R04566, EC 1.1.1.100). Catalysed by 3-oxoacyl-[acyl-carrier protein] reductase: F0345_02685, F0345_02860, fabG, F0345_05190, F0345_11430.
* Tetradecanoyl-[acp] + Malonyl-[acyl-carrier protein] <=> 3-Oxohexadecanoyl-[acp]. Tetradecanoyl-[acp] + Malonyl-[acyl-carrier protein] <=> 3-Oxohexadecanoyl-[acp] + CO2 + Acyl-carrier protein (R04968, EC 2.3.1.179). Catalysed by 3-oxoacyl-[acyl-carrier-protein] synthase II: F0345_07490.
* 3-Oxohexadecanoyl-[acp] <=> (3R)-3-Hydroxypalmitoyl-[acyl-carrier protein]. (3R)-3-Hydroxypalmitoyl-[acyl-carrier protein] + NADP+ <=> 3-Oxohexadecanoyl-[acp] + NADPH + H+ (R04543, EC 1.1.1.100). Catalysed by 3-oxoacyl-[acyl-carrier protein] reductase: F0345_02685, F0345_02860, fabG, F0345_05190, F0345_11430.
* (25R)-3alpha,7alpha,12alpha-Trihydroxy-5beta-cholestan-26-oyl-CoA <=> (25S)-3alpha,7alpha,12alpha-Trihydroxy-5beta-cholestan-26-oyl-CoA (R08734, EC 5.1.99.4). Catalysed by alpha-methylacyl-CoA racemase: F0345_25675.
* (25R)-3alpha,7alpha-Dihydroxy-5beta-cholestanoyl-CoA <=> (25S)-3alpha,7alpha-Dihydroxy-5beta-cholestanoyl-CoA (R08739, EC 5.1.99.4). Catalysed by alpha-methylacyl-CoA racemase: F0345_25675.
* 3-Oxopropanoate <=> 3-Hydroxypropanoate. 3-Hydroxypropanoate + NADP+ <=> 3-Oxopropanoate + NADPH + H+ (R09289, EC 1.1.1.-). Catalysed by 3-hydroxypropanoate dehydrogenase: F0345_09140.
* 3-Hydroxypropionyl-CoA <=> Propenoyl-CoA. 3-Hydroxypropionyl-CoA <=> Propenoyl-CoA + H2O (R03045, EC 4.2.1.17). Catalysed by enoyl-CoA hydratase: F0345_21205; 3-hydroxyacyl-CoA dehydrogenase / enoyl-CoA hydratase / 3-hydroxybutyryl-CoA epimerase: F0345_25690.
* Long-chain trans-2-enoyl-[acyl-carrier protein] => Long-chain acyl-[acyl-carrier protein]. Long-chain acyl-[acyl-carrier protein] + NAD+ <=> Long-chain trans-2-enoyl-[acyl-carrier protein] + NADH + H+ (R13261, EC 1.3.1.118). Catalysed by meromycolic acid enoyl-[acyl-carrier protein] reductase: fabI (F0345_05110).
* Very-long-chain trans-2-enoyl-[acyl-carrier protein] => Very-long-chain acyl-[acyl-carrier protein]. Very-long-chain acyl-[acyl-carrier protein] + NAD+ <=> Very-long-chain trans-2-enoyl-[acyl-carrier protein] + NADH + H+ (R13265, EC 1.3.1.118). Catalysed by meromycolic acid enoyl-[acyl-carrier protein] reductase: fabI.
* Ultra-long-chain mono-unsaturated trans-2-enoyl-[acyl-carrier protein] <=> Ultra-long-chain mono-unsaturated acyl-[acyl-carrier protein]. Ultra-long-chain mono-unsaturated acyl-[acyl-carrier protein] + NAD+ <=> Ultra-long-chain mono-unsaturated trans-2-enoyl-[acyl-carrier protein] + NADH + H+ (R13269, EC 1.3.1.118). Catalysed by meromycolic acid enoyl-[acyl-carrier protein] reductase: fabI.
* Ultra-long-chain di-unsaturated trans-2-enoyl-[acyl-carrier protein] <=> Ultra-long-chain di-unsaturated acyl-[acyl-carrier protein]. Ultra-long-chain di-unsaturated acyl-[acyl-carrier protein] + NAD+ <=> Ultra-long-chain di-unsaturated trans-2-enoyl-[acyl-carrier protein] + NADH + H+ (R13273, EC 1.3.1.118). Catalysed by meromycolic acid enoyl-[acyl-carrier protein] reductase: fabI.
* OPC8-CoA <=> trans-2-Enoyl-OPC8-CoA. OPC8-CoA + FAD <=> trans-2-Enoyl-OPC8-CoA + FADH2 (R07888, EC 1.3.3.6). Catalysed by acyl-CoA oxidase: F0345_01860, F0345_16595.
* 3-Oxo-OPC8-CoA <=> OPC6-CoA. OPC6-CoA + Acetyl-CoA <=> CoA + 3-Oxo-OPC8-CoA (R07891, EC 2.3.1.16). Catalysed by acetyl-CoA acyltransferase: F0345_00640, F0345_00780, F0345_23880.
* OPC6-CoA <=> trans-2-Enoyl-OPC6-CoA. OPC6-CoA + FAD <=> trans-2-Enoyl-OPC6-CoA + FADH2 (R07892, EC 1.3.3.6). Catalysed by acyl-CoA oxidase: F0345_01860, F0345_16595.
* 3-Oxo-OPC6-CoA <=> OPC4-CoA. OPC4-CoA + Acetyl-CoA <=> CoA + 3-Oxo-OPC6-CoA (R07895, EC 2.3.1.16). Catalysed by acetyl-CoA acyltransferase: F0345_00640, F0345_00780, F0345_23880.
* OPC4-CoA <=> trans-2-Enoyl-OPC4-CoA. OPC4-CoA + FAD <=> trans-2-Enoyl-OPC4-CoA + FADH2 (R07896, EC 1.3.3.6). Catalysed by acyl-CoA oxidase: F0345_01860, F0345_16595.
* 3-Oxo-OPC4-CoA <=> (+)-7-Isojasmonic acid CoA. (+)-7-Isojasmonic acid CoA + Acetyl-CoA <=> CoA + 3-Oxo-OPC4-CoA (R07899, EC 2.3.1.16). Catalysed by acetyl-CoA acyltransferase: F0345_00640, F0345_00780, F0345_23880.
* Crotonoyl-CoA <=> (2S)-Ethylmalonyl-CoA. (2S)-Ethylmalonyl-CoA + NADP+ <=> Crotonoyl-CoA + CO2 + NADPH + H+ (R09291, EC 1.3.1.85). Catalysed by crotonyl-CoA carboxylase/reductase: ccrA (F0345_01225).
* (2S)-Ethylmalonyl-CoA <=> (2R)-Ethylmalonyl-CoA (R09979, EC 5.1.99.1). Catalysed by methylmalonyl-CoA/ethylmalonyl-CoA epimerase: mce.
* (2R)-Ethylmalonyl-CoA <=> (2S)-Methylsuccinyl-CoA (R09292, EC 5.4.99.63). Catalysed by ethylmalonyl-CoA mutase: F0345_25090.
* 2-Oxoglutarate <=> L-Glutamate. L-Glutamate + NADP+ + H2O <=> 2-Oxoglutarate + Ammonia + NADPH + H+ (R00248, EC 1.4.1.13, 1.4.1.4). Catalysed by glutamate dehydrogenase (NADP+): F0345_15400; glutamate synthase (NADPH) large chain: gltB (F0345_05835); glutamate synthase (NADPH) small chain: gltD (F0345_05830).
* D-Erythrose 4-phosphate + Glycerone phosphate <=> Sedoheptulose 1,7-bisphosphate. Sedoheptulose 1,7-bisphosphate <=> Glycerone phosphate + D-Erythrose 4-phosphate (R01829, EC 4.1.2.13). Catalysed by fructose-bisphosphate aldolase, class II: fbaA, F0345_16310.
* 5'-Methylthioadenosine <=> S-Methyl-5-thio-D-ribose 1-phosphate. 5'-Methylthioadenosine + Orthophosphate <=> Adenine + S-Methyl-5-thio-D-ribose 1-phosphate (R01402, EC 2.4.2.28). Catalysed by 5'-methylthioadenosine phosphorylase: F0345_17530; purine-nucleoside/S-methyl-5'-thioadenosine phosphorylase / adenosine deaminase: pgeF.
* S-Methyl-5-thio-D-ribose 1-phosphate <=> S-Methyl-5-thio-D-ribulose 1-phosphate (R04420, EC 5.3.1.23). Catalysed by methylthioribose-1-phosphate isomerase: mtnA (F0345_18745).
* Cobalt-sirohydrochlorin <=> Cobalt-factor III. Cobalt-sirohydrochlorin + S-Adenosyl-L-methionine <=> Cobalt-factor III + S-Adenosyl-L-homocysteine (R05808, EC 2.1.1.151). Catalysed by precorrin-2 C20-methyltransferase / precorrin-3B C17-methyltransferase: F0345_06735.
* Cobalt-precorrin 4 <=> Cobalt-precorrin 5A. Cobalt-precorrin 4 + S-Adenosyl-L-methionine <=> Cobalt-precorrin 5A + S-Adenosyl-L-homocysteine (R05810, EC 2.1.1.271). Catalysed by precorrin-4/cobalt-precorrin-4 C11-methyltransferase: cobM.
* Cobalt-precorrin 6 <=> Cobalt-dihydro-precorrin 6. Cobalt-precorrin 6 + NADH + H+ <=> Cobalt-dihydro-precorrin 6 + NAD+ (R05812, EC 1.3.1.106). Catalysed by precorrin-6A/cobalt-precorrin-6A reductase: F0345_06730.
* Cobalt-dihydro-precorrin 6 <=> Cobalt-precorrin 7. Cobalt-dihydro-precorrin 6 + S-Adenosyl-L-methionine <=> Cobalt-precorrin 7 + S-Adenosyl-L-homocysteine + CO2 (R07774, EC 2.1.1.196). Catalysed by precorrin-6B C5,15-methyltransferase / cobalt-precorrin-6B C5,C15-methyltransferase: cbiE.
* Cobalt-precorrin 7 <=> Cobalt-precorrin 8. Cobalt-precorrin 7 + S-Adenosyl-L-methionine <=> Cobalt-precorrin 8 + S-Adenosyl-L-homocysteine (R07775, EC 2.1.1.289). Catalysed by precorrin-6B C5,15-methyltransferase / cobalt-precorrin-6B C5,C15-methyltransferase: cbiE.
* Cobalt-precorrin 8 <=> Cobyrinate (R05814, EC 5.4.99.60). Catalysed by precorrin-8X/cobalt-precorrin-8 methylmutase: F0345_06740.
* Cobyrinate <=> Cob(II)yrinate a,c diamide. Cobyrinate + 2 L-Glutamine + 2 ATP + 2 H2O <=> Cob(II)yrinate a,c diamide + 2 L-Glutamate + 2 ADP + 2 Orthophosphate (R05815, EC 6.3.5.11). Catalysed by cobyrinic acid a,c-diamide synthase: F0345_05295.
* (S)-3-Hydroxy-3-methylglutaryl-CoA <=> (R)-Mevalonate. (R)-Mevalonate + CoA + 2 NADP+ <=> (S)-3-Hydroxy-3-methylglutaryl-CoA + 2 NADPH + 2 H+ (R02082, EC 1.1.1.34). Catalysed by hydroxymethylglutaryl-CoA reductase (NADPH): F0345_27715.
* trans-Anhydromevalonate 5-phosphate <=> Isopentenyl phosphate. trans-Anhydromevalonate 5-phosphate <=> Isopentenyl phosphate + CO2 (R12895, EC 4.1.1.126). Catalysed by flavin prenyltransferase: F0345_11490.
* Chorismate <=> 2-Amino-2-deoxyisochorismate. 2-Amino-2-deoxyisochorismate + L-Glutamate <=> Chorismate + L-Glutamine (R08956, EC 2.6.1.86). Catalysed by 2-amino-4-deoxychorismate synthase: F0345_06290.
* Dolichyl phosphate D-mannose + [Protein]-L-serine <=> (Man)1 (Ser/Thr)1. Dolichyl phosphate D-mannose + [Protein]-L-serine <=> Dolichyl phosphate + G13027 (R07620, EC 2.4.1.109). Catalysed by dolichyl-phosphate-mannose-protein mannosyltransferase: F0345_17825.
* D-Glycerate <=> 2-Phospho-D-glycerate. D-Glycerate + ATP <=> 2-Phospho-D-glycerate + ADP (R08572, EC 2.7.1.165). Catalysed by glycerate 2-kinase: F0345_25060.
* 2-Phosphoglycolate <=> Glycolate. 2-Phosphoglycolate + H2O <=> Glycolate + Orthophosphate (R01334, EC 3.1.3.18). Catalysed by phosphoglycolate phosphatase: F0345_16610.
* Glycolate + Oxygen <=> Glyoxylate + Hydrogen peroxide (R00475, EC 1.1.3.15). Catalysed by glycolate dehydrogenase FAD-linked subunit: F0345_19155, F0345_27375.
* Malonyl-[acp] methyl ester <=> 3-Ketoglutaryl-[acp] methyl ester. Malonyl-[acp] methyl ester + Malonyl-[acyl-carrier protein] <=> 3-Ketoglutaryl-[acp] methyl ester + CO2 + Acyl-carrier protein (R10115, EC 2.3.1.179). Catalysed by 3-oxoacyl-[acyl-carrier-protein] synthase II: F0345_07490.
* 3-Ketoglutaryl-[acp] methyl ester <=> 3-Hydroxyglutaryl-[acp] methyl ester. 3-Ketoglutaryl-[acp] methyl ester + NADPH + H+ <=> 3-Hydroxyglutaryl-[acp] methyl ester + NADP+ (R10116, EC 1.1.1.100). Catalysed by 3-oxoacyl-[acyl-carrier protein] reductase: F0345_02685, F0345_02860, fabG, F0345_05190, F0345_11430.
* Glutaryl-[acp] methyl ester <=> 3-Ketopimeloyl-[acp] methyl ester. Glutaryl-[acp] methyl ester + Malonyl-[acyl-carrier protein] <=> 3-Ketopimeloyl-[acp] methyl ester + CO2 + Acyl-carrier protein (R10119, EC 2.3.1.179). Catalysed by 3-oxoacyl-[acyl-carrier-protein] synthase II: F0345_07490.
* 3-Ketopimeloyl-[acp] methyl ester <=> 3-Hydroxypimeloyl-[acp] methyl ester. 3-Ketopimeloyl-[acp] methyl ester + NADPH + H+ <=> 3-Hydroxypimeloyl-[acp] methyl ester + NADP+ (R10120, EC 1.1.1.100). Catalysed by 3-oxoacyl-[acyl-carrier protein] reductase: F0345_02685, F0345_02860, fabG, F0345_05190, F0345_11430.
* D-Ribulose 1-phosphate <=> Glycerone phosphate. D-Ribulose 1-phosphate <=> Glycerone phosphate + Glycolaldehyde (R12696, EC 4.1.2.17). Catalysed by L-fuculose-phosphate aldolase: F0345_05260.
* Demethylmenaquinol <=> Menaquinol. Demethylmenaquinol + S-Adenosyl-L-methionine <=> Menaquinol + S-Adenosyl-L-homocysteine (R09736, EC 2.1.1.163). Catalysed by demethylmenaquinone methyltransferase / 2-methoxy-6-polyprenyl-1,4-benzoquinol methylase: F0345_11245.
* 4-Hydroxybenzoate + all-trans-Polyprenyl diphosphate <=> 4-Hydroxy-3-polyprenylbenzoate. all-trans-Polyprenyl diphosphate + 4-Hydroxybenzoate <=> 4-Hydroxy-3-polyprenylbenzoate + Diphosphate (R05000, EC 2.5.1.39). Catalysed by 4-hydroxybenzoate polyprenyltransferase: F0345_11495.
* 4-Hydroxy-3-polyprenylbenzoate <=> 2-Polyprenylphenol. 2-Polyprenylphenol + CO2 <=> 4-Hydroxy-3-polyprenylbenzoate (R04985, EC 4.1.1.98). Catalysed by 4-hydroxy-3-polyprenylbenzoate decarboxylase: F0345_11500; flavin prenyltransferase: F0345_11490.
* 2-Methoxy-6-all-trans-polyprenyl-1,4-benzoquinol <=> 5-Methoxy-2-methyl-3-(all-trans-polyprenyl)benzene-1,4-diol. S-Adenosyl-L-methionine + 2-Methoxy-6-all-trans-polyprenyl-1,4-benzoquinol <=> S-Adenosyl-L-homocysteine + 5-Methoxy-2-methyl-3-(all-trans-polyprenyl)benzene-1,4-diol (R09737, EC 2.1.1.201). Catalysed by demethylmenaquinone methyltransferase / 2-methoxy-6-polyprenyl-1,4-benzoquinol methylase: F0345_11245.
* UDP-glucose <=> UDP-glucuronate. UDP-glucose + H2O + 2 NAD+ <=> UDP-glucuronate + 2 NADH + 2 H+ (R00286, EC 1.1.1.22). Catalysed by UDPglucose 6-dehydrogenase: F0345_18550.
* D-Xylulose <=> D-Xylulose 5-phosphate. ATP + D-Xylulose <=> ADP + D-Xylulose 5-phosphate (R01639, EC 2.7.1.17). Catalysed by xylulokinase: F0345_07690, xylB (F0345_26215).
* (Z)-But-2-ene-1,2,3-tricarboxylate <=> (2S,3R)-3-Hydroxybutane-1,2,3-tricarboxylate. (2S,3R)-3-Hydroxybutane-1,2,3-tricarboxylate <=> (Z)-But-2-ene-1,2,3-tricarboxylate + H2O (R04425, EC 4.2.1.99). Catalysed by aconitate hydratase A / 2-methylisocitrate dehydratase: acnA.
* Oxaloacetate <=> L-Aspartate. L-Aspartate + 2-Oxoglutarate <=> Oxaloacetate + L-Glutamate (R00355, EC 2.6.1.1). Catalysed by aspartate aminotransferase: F0345_10915.
* Pyruvate <=> L-Alanine. L-Alanine + 2-Oxoglutarate <=> Pyruvate + L-Glutamate (R00258, EC 2.6.1.2). Catalysed by alanine-synthesizing transaminase: F0345_09440.
* (6Z,9Z,12Z,15Z,18Z,21Z)-Tetracosahexaenoyl-CoA => (2E,6Z,9Z,12Z,15Z,18Z,21Z)-Tetracosaheptaenoyl-CoA. (6Z,9Z,12Z,15Z,18Z,21Z)-Tetracosahexaenoyl-CoA + Oxygen <=> (2E,6Z,9Z,12Z,15Z,18Z,21Z)-Tetracosaheptaenoyl-CoA + Hydrogen peroxide (R07934, EC 1.3.3.6). Catalysed by acyl-CoA oxidase: F0345_01860, F0345_16595.
* (6Z,9Z,12Z,15Z,18Z)-Tetracosapentaenoyl-CoA => (2E,6Z,9Z,12Z,15Z,18Z)-Tetracosahexaenoyl-CoA. (6Z,9Z,12Z,15Z,18Z)-Tetracosapentaenoyl-CoA + Oxygen <=> (2E,6Z,9Z,12Z,15Z,18Z)-Tetracosahexaenoyl-CoA + Hydrogen peroxide (R07950, EC 1.3.3.6). Catalysed by acyl-CoA oxidase: F0345_01860, F0345_16595.
* Anthraniloyl-CoA <=> 2-Methylquinolin-4-ol. Anthraniloyl-CoA + 2 Malonyl-CoA <=> 2-Methylquinolin-4-ol + 3 CO2 + 3 CoA (R12049, EC 2.3.1.-). Catalysed by acyl carrier protein: F0345_01235, F0345_07485.
* Indoleglycerol phosphate <=> Indole. Indoleglycerol phosphate <=> Indole + D-Glyceraldehyde 3-phosphate (R02340, EC 4.2.1.20). Catalysed by tryptophan synthase alpha chain: F0345_05890, trpA; tryptophan synthase beta chain: trpB.
* Acetate <=> Acetyl-CoA. ATP + Acetate + CoA <=> AMP + Diphosphate + Acetyl-CoA (R00235, EC 6.2.1.1). Catalysed by acetyl-CoA synthetase: acs (F0345_12770), F0345_24435.
* 5,10-Methylenetetrahydrofolate <=> 5-Methyltetrahydrofolate. 5-Methyltetrahydrofolate + NAD+ <=> 5,10-Methylenetetrahydrofolate + NADH + H+ (R07168, EC 1.5.1.54). Catalysed by methylenetetrahydrofolate reductase (NADH): metF (F0345_06220).
* 2-Oxo-3-hydroxy-4-phosphobutanoate <=> O-Phospho-4-hydroxy-L-threonine. O-Phospho-4-hydroxy-L-threonine + 2-Oxoglutarate <=> 2-Oxo-3-hydroxy-4-phosphobutanoate + L-Glutamate (R05085, EC 2.6.1.52). Catalysed by phosphoserine aminotransferase: serC.
* Pyridoxine phosphate <=> Pyridoxal phosphate. Pyridoxine phosphate + Oxygen <=> Hydrogen peroxide + Pyridoxal phosphate (R00278, EC 1.4.3.5). Catalysed by pyridoxamine 5'-phosphate oxidase: pdxH (F0345_16915), F0345_17025.
* L-4-Hydroxyphenylglycine + L-Arginine + L-Serine <=> Nocardicin G. 5 ATP + 3 L-4-Hydroxyphenylglycine + L-Arginine + L-Serine + H2O <=> 5 AMP + 5 Diphosphate + Nocardicin G + L-4-Hydroxyphenylglycyl-L-arginine (R10880). Catalysed by MbtH protein: F0345_12005, F0345_13165, F0345_13480.
* 2-Dehydro-3-deoxy-6-phospho-D-gluconate <=> D-Glyceraldehyde 3-phosphate + Pyruvate (R05605, EC 4.1.2.14). Catalysed by 2-dehydro-3-deoxyphosphogluconate aldolase / (4S)-4-hydroxy-2-oxoglutarate aldolase: eda (F0345_07145).
* Thiamin monophosphate <=> Thiamine. Thiamin monophosphate + H2O <=> Thiamine + Orthophosphate (R02135, EC 3.1.3.100). Catalysed by ribosome biogenesis GTPase / thiamine phosphate phosphatase: rsgA (F0345_20140), rsgA (F0345_24330), rsgA (F0345_27850).
* 2-trans,6-trans-Farnesal <=> Farnesoic acid. 2-trans,6-trans-Farnesal + NAD+ + H2O <=> Farnesoic acid + NADH + H+ (R08146, EC 1.2.1.3). Catalysed by aldehyde dehydrogenase (NAD+): F0345_09695, F0345_12180.
* Maleic acid <=> Fumarate (R01087, EC 5.2.1.1). Catalysed by maleate isomerase: F0345_19485.
* L-Threonine <=> 2-Oxobutanoate. L-Threonine <=> 2-Oxobutanoate + Ammonia (R00996, EC 4.3.1.19). Catalysed by threonine dehydratase: F0345_09540, F0345_15455.
* (Gal)1 (GlcNAc)2 (S)1 <=> (Gal)1 (GlcNAc)1 (S)1. G13074 + H2O <=> G01391 + N-Acetyl-D-glucosamine (R07809, EC 3.2.1.52). Catalysed by hexosaminidase: F0345_09910, F0345_19030.
* (Gal)1 (GlcNAc)2 (S)2 <=> (Gal)1 (GlcNAc)1 (S)1. G13073 + H2O <=> G01391 + N-Acetyl-D-glucosamine 6-sulfate (R07810, EC 3.2.1.52). Catalysed by hexosaminidase: F0345_09910, F0345_19030.
* N-Acetyl-D-mannosamine 6-phosphate <=> N-Acetylneuraminate 9-phosphate. N-Acetylneuraminate 9-phosphate + Orthophosphate <=> N-Acetyl-D-mannosamine 6-phosphate + Phosphoenolpyruvate + H2O (R04435, EC 2.5.1.56). Catalysed by N-acetylneuraminate synthase: F0345_09840.
* Very-long-chain acyl-CoA <=> Very-long-chain alpha-carboxyacyl-CoA. ATP + Very-long-chain acyl-CoA + HCO3- <=> ADP + Orthophosphate + Very-long-chain alpha-carboxyacyl-CoA (R13256, EC 6.4.1.-). Catalysed by acetyl-CoA/propionyl-CoA/long-chain acyl-CoA carboxylase, biotin carboxylase, biotin carboxyl carrier protein: F0345_09640; propionyl-CoA/long-chain acyl-CoA carboxylase carboxyl transferase subunit: F0345_09615; acyl-CoA carboxylase epsilon subunit: F0345_09620.
* (2R)-3-Sulfolactate <=> 3-Sulfopyruvate. (2R)-3-Sulfolactate + NAD+ <=> 3-Sulfopyruvate + NADH + H+ (R07136, EC 1.1.1.37). Catalysed by malate dehydrogenase: F0345_10150.
* D-Mannonate <=> 2-Dehydro-3-deoxy-D-gluconate. D-Mannonate <=> 2-Dehydro-3-deoxy-D-gluconate + H2O (R05606, EC 4.2.1.8). Catalysed by mannonate dehydratase: F0345_01910.
* Propanoyl-CoA <=> Propenoyl-CoA. Propanoyl-CoA + Oxygen <=> Propenoyl-CoA + Hydrogen peroxide (R12356, EC 1.3.3.6). Catalysed by acyl-CoA oxidase: F0345_01860, F0345_16595.
* 3-Oxopropanoate <=> Acetyl-CoA. 3-Oxopropanoate + CoA + NAD+ <=> Acetyl-CoA + CO2 + NADH + H+ (R00705, EC 1.2.1.18, 1.2.1.27). Catalysed by malonate-semialdehyde dehydrogenase (acetylating) / methylmalonate-semialdehyde dehydrogenase: mmsA (F0345_08760).
* 3-Oxopropanoate <=> Acetyl-CoA. 3-Oxopropanoate + CoA + NADP+ <=> Acetyl-CoA + CO2 + NADPH + H+ (R00706, EC 1.2.1.18). Catalysed by malonate-semialdehyde dehydrogenase (acetylating) / methylmalonate-semialdehyde dehydrogenase: mmsA.
* O-Phospho-L-homoserine <=> L-Threonine. O-Phospho-L-homoserine + H2O <=> L-Threonine + Orthophosphate (R01466, EC 4.2.3.1). Catalysed by threonine synthase: F0345_16415, F0345_20685.
* Nitrate <=> Nitrite. Nitrite + Acceptor + H2O <=> Nitrate + Reduced acceptor (R00798, EC 1.7.99.-). Catalysed by nitrate reductase gamma subunit: narI (F0345_25260).
* L-Ribulose 5-phosphate <=> D-Xylulose 5-phosphate (R05850, EC 5.1.3.4). Catalysed by L-ribulose-5-phosphate 4-epimerase: araD (F0345_15565).
* (GalNAc)2 (GlcA)1 (S)1 <=> DWA-2. G13043 + H2O <=> DWA-2 + N-Acetylgalactosamine (R07824, EC 3.2.1.35). Catalysed by hyaluronoglucosaminidase: F0345_08515, F0345_17840.
* Acetoacetate <=> (R)-3-Hydroxybutanoate. (R)-3-Hydroxybutanoate + NAD+ <=> Acetoacetate + NADH + H+ (R01361, EC 1.1.1.30). Catalysed by 3-hydroxybutyrate dehydrogenase: F0345_26845.
* dTDP-3-methyl-4-oxo-2,6-dideoxy-D-glucose <=> dTDP-3-methyl-4-oxo-2,6-dideoxy-L-allose (R08934, EC 5.1.3.-). Catalysed by 5-epimerase: F0345_27605.
* dTDP-4-oxo-2,6-dideoxy-D-allose <=> dTDP-4-oxo-2,6-dideoxy-L-mannose (R06433, EC 5.1.3.-). Catalysed by 5-epimerase: F0345_27605.
* L-Serine <=> Pyruvate. L-Serine <=> Pyruvate + Ammonia (R00220, EC 4.3.1.17, 4.3.1.19). Catalysed by L-serine dehydratase: F0345_21280; threonine dehydratase: F0345_09540, F0345_15455.
* 3-Aminopropanal <=> beta-Alanine. 3-Aminopropanal + NAD+ + H2O <=> beta-Alanine + NADH + H+ (R00904, EC 1.2.1.3). Catalysed by aldehyde dehydrogenase (NAD+): F0345_09695, F0345_12180.
* 8-Amino-7-(carboxyamino)nonanoate <=> Dethiobiotin. 8-Amino-7-(carboxyamino)nonanoate + ATP <=> Dethiobiotin + ADP + Orthophosphate (R12934, EC 6.3.3.3). Catalysed by dethiobiotin synthetase: bioD.
* UDP-N-acetyl-alpha-D-glucosamine <=> UDP-N-acetyl-2-amino-2-deoxy-D-glucuronate. UDP-N-acetyl-alpha-D-glucosamine + 2 NAD+ + H2O <=> UDP-N-acetyl-2-amino-2-deoxy-D-glucuronate + 2 NADH + 2 H+ (R00421, EC 1.1.1.136). Catalysed by UDP-N-acetyl-D-glucosamine dehydrogenase: F0345_10415.
* Decaprenol phosphate + UDP-N-acetyl-D-glucosamine <=> GlcNAc-pyrophosphoryldecaprenol. UDP-N-acetyl-D-glucosamine + Decaprenol phosphate <=> UMP + GlcNAc-pyrophosphoryldecaprenol (R12075, EC 2.7.8.35). Catalysed by UDP-GlcNAc:undecaprenyl-phosphate/decaprenyl-phosphate GlcNAc-1-phosphate transferase: F0345_20730.
* 1D-myo-Inositol 3-phosphate <=> myo-Inositol. 1D-myo-Inositol 3-phosphate + H2O <=> myo-Inositol + Orthophosphate (R01187, EC 3.1.3.25). Catalysed by myo-inositol-1(or 4)-monophosphatase: F0345_22870.
* 2-Oxo-2,3-dihydrofuran-5-acetate <=> 3-Oxoadipate. 2-Oxo-2,3-dihydrofuran-5-acetate + H2O <=> 3-Oxoadipate (R02991, EC 3.1.1.24). Catalysed by 3-oxoadipate enol-lactonase / 4-carboxymuconolactone decarboxylase: F0345_24885.
* 1-Acyl-sn-glycerol 3-phosphate <=> Phosphatidate. Phosphatidate + CoA <=> 1-Acyl-sn-glycerol 3-phosphate + Acyl-CoA (R02241, EC 2.3.1.51). Catalysed by 1-acyl-sn-glycerol-3-phosphate acyltransferase: F0345_02535, F0345_03870, F0345_04850, F0345_06310.
* 2-Hydroxy-5-methyl-1-naphthoate <=> 2,7-Dihydroxy-5-methyl-1-naphthoate. 2-Hydroxy-5-methyl-1-naphthoate + 2 Reduced ferredoxin + 2 H+ + Oxygen <=> 2,7-Dihydroxy-5-methyl-1-naphthoate + 2 Oxidized ferredoxin + H2O (R10796, EC 1.14.15.31). Catalysed by 2-hydroxy-5-methyl-1-naphthoate 7-hydroxylase: F0345_16800, F0345_23695.
* dTDP-3-oxo-4,6-dideoxy-D-glucose <=> dTDP-3-amino-3,4,6-trideoxy-D-glucose. dTDP-3-oxo-4,6-dideoxy-D-glucose + L-Glutamate <=> dTDP-3-amino-3,4,6-trideoxy-D-glucose + 2-Oxoglutarate (R06426, EC 2.6.1.106). Catalysed by dTDP-3-amino-2,3,6-trideoxy-4-keto-D-glucose/dTDP-3-amino-3,4,6-trideoxy-alpha-D-glucose/dTDP-2,6-dideoxy-D-kanosamine transaminase: F0345_27610.
* dTDP-3-oxo-2,6-dideoxy-D-glucose <=> dTDP-2,6-dideoxy-D-kanosamine (R08928). Catalysed by dTDP-3-amino-2,3,6-trideoxy-4-keto-D-glucose/dTDP-3-amino-3,4,6-trideoxy-alpha-D-glucose/dTDP-2,6-dideoxy-D-kanosamine transaminase: F0345_27610.
* 2,5-Dioxopentanoate <=> 2-Oxoglutarate. 2,5-Dioxopentanoate + NADP+ + H2O <=> 2-Oxoglutarate + NADPH + H+ (R00264, EC 1.2.1.26, 1.2.1.3). Catalysed by aldehyde dehydrogenase (NAD+): F0345_09695, F0345_12180; 2,5-dioxopentanoate dehydrogenase: F0345_24615.
* D-glycero-alpha-D-manno-Heptose 1,7-bisphosphate <=> D-glycero-alpha-D-manno-Heptose 1-phosphate. D-glycero-alpha-D-manno-Heptose 1,7-bisphosphate + H2O <=> D-glycero-alpha-D-manno-Heptose 1-phosphate + Orthophosphate (R09771, EC 3.1.3.83). Catalysed by D-glycero-D-manno-heptose 1,7-bisphosphate phosphatase: F0345_26120.
* delta-Carotene <=> alpha-Carotene (R06962, EC 5.5.1.19). Catalysed by lycopene beta-cyclase: F0345_02020.
* Prephenate <=> 3-(4-Hydroxyphenyl)pyruvate. Prephenate + NAD+ <=> 3-(4-Hydroxyphenyl)pyruvate + CO2 + NADH + H+ (R01728, EC 1.3.1.12). Catalysed by prephenate dehydrogenase: F0345_04860, F0345_27920.
* L-Arogenate <=> L-Phenylalanine. L-Arogenate <=> L-Phenylalanine + H2O + CO2 (R00691, EC 4.2.1.51). Catalysed by prephenate dehydratase: pheA.
* N-Acetyl-D-mannosamine <=> N-Acetylneuraminate. N-Acetylneuraminate + Orthophosphate <=> N-Acetyl-D-mannosamine + Phosphoenolpyruvate + H2O (R01804, EC 2.5.1.56). Catalysed by N-acetylneuraminate synthase: F0345_09840.
* L-Glutamate 5-semialdehyde <=> L-Glutamate. L-Glutamate 5-semialdehyde + NADP+ + H2O <=> L-Glutamate + NADPH + H+ (R13148, EC 1.2.1.88). Catalysed by 1-pyrroline-5-carboxylate dehydrogenase: pruA (F0345_21515).
* O-Acetyl-L-serine + Hydrogen sulfide <=> L-Cysteine. O-Acetyl-L-serine + Hydrogen sulfide <=> L-Cysteine + Acetate (R00897, EC 2.5.1.47). Catalysed by cysteine synthase: F0345_26785.
* Betaine aldehyde <=> Betaine. Betaine aldehyde + NAD+ + H2O <=> Betaine + NADH + 2 H+ (R02565, EC 1.2.1.8). Catalysed by betaine-aldehyde dehydrogenase: F0345_10135, F0345_22075.
* Betaine aldehyde <=> Betaine. Betaine aldehyde + NADP+ + H2O <=> Betaine + NADPH + 2 H+ (R02566, EC 1.2.1.8). Catalysed by betaine-aldehyde dehydrogenase: F0345_10135, F0345_22075.
* Nitrate <=> Nitrite. Nitrate + Hydroquinone <=> Nitrite + Quinone + H2O (R09497, EC 1.7.5.1). Catalysed by nitrate reductase gamma subunit: narI.
* Hexadecanoic acid <=> Palmitoyl-CoA. ATP + Hexadecanoic acid + CoA <=> AMP + Palmitoyl-CoA + Diphosphate (R01280, EC 6.2.1.3). Catalysed by long-chain-fatty-acid---CoA ligase: F0345_04560, F0345_06355, F0345_08045, F0345_11420, F0345_25320, F0345_25515.
* Ubiquinone + NADH + H+ => Ubiquinol + NAD+. Ubiquinone + NADH + H+ + 4 H+ <=> Ubiquinol + NAD+ + 4 H+ (R11945, EC 7.1.1.2). Catalysed by NADH-quinone oxidoreductase subunit E: nuoE (F0345_11205); NADH-quinone oxidoreductase subunit F: nuoF (F0345_11200); NADH-quinone oxidoreductase subunit G: F0345_11195; NADH-quinone oxidoreductase subunit H: F0345_11025, nuoH (F0345_11190), F0345_27220; NADH-quinone oxidoreductase subunit I: F0345_11020, nuoI (F0345_11185); NADH-quinone oxidoreductase subunit J: F0345_11015, F0345_11180, F0345_27225; NADH-quinone oxidoreductase subunit K: nuoK (F0345_11010), nuoK (F0345_11175); NADH-quinone oxidoreductase subunit L: F0345_11005, nuoL (F0345_11170), F0345_27235; NADH-quinone oxidoreductase subunit M: F0345_11000, F0345_11165, F0345_27240; NADH-quinone oxidoreductase subunit N: F0345_10995, nuoN (F0345_11160), F0345_27245; NAD(P)H-quinone oxidoreductase subunit 4L: nuoK (F0345_27230).
* D-Ribose 5-phosphate <=> 5-Phospho-alpha-D-ribose 1-diphosphate. ATP + D-Ribose 5-phosphate <=> AMP + 5-Phospho-alpha-D-ribose 1-diphosphate (R01049, EC 2.7.6.1). Catalysed by ribose-phosphate pyrophosphokinase: F0345_17960.
* D-Ribose 5-phosphate + D-Glyceraldehyde 3-phosphate + L-Glutamine <=> Pyridoxal phosphate. D-Ribose 5-phosphate + D-Glyceraldehyde 3-phosphate + L-Glutamine <=> Pyridoxal phosphate + L-Glutamate + 3 H2O + Orthophosphate (R10089, EC 4.3.3.6). Catalysed by pyridoxal 5'-phosphate synthase pdxS subunit: pdxS (F0345_03630); pyridoxal 5'-phosphate synthase pdxT subunit: pdxT (F0345_03625).
* 2-Oxoadipate <=> Glutaryl-CoA. 2-Oxoadipate + CoA + NAD+ <=> Glutaryl-CoA + CO2 + NADH + H+ (R01933, EC 1.2.1.-). Catalysed by dihydrolipoyl dehydrogenase: lpdA.
* Cadaverine <=> N-Hydroxycadaverine. Cadaverine + FADH2 + Oxygen <=> N-Hydroxycadaverine + FAD + H2O (R13598, EC 1.14.13.-). Catalysed by putrescine/cadaverine/1,3-diaminopropane N-hydroxylase: F0345_05775, F0345_08965.
* Malonyl-[acyl-carrier protein] + Hexadecanoyl-[acp] <=> 3-Oxostearoyl-[acp]. Hexadecanoyl-[acp] + Malonyl-[acyl-carrier protein] <=> 3-Oxostearoyl-[acp] + Acyl-carrier protein + CO2 (R07762, EC 2.3.1.179). Catalysed by 3-oxoacyl-[acyl-carrier-protein] synthase II: F0345_07490.
* 3-Oxostearoyl-[acp] <=> (3R)-3-Hydroxyoctadecanoyl-[acyl-carrier protein]. 3-Oxostearoyl-[acp] + NADPH + H+ <=> (3R)-3-Hydroxyoctadecanoyl-[acyl-carrier protein] + NADP+ (R07763, EC 1.1.1.100). Catalysed by 3-oxoacyl-[acyl-carrier protein] reductase: F0345_02685, F0345_02860, fabG, F0345_05190, F0345_11430.
* Octanoic acid <=> [Lipoyl-carrier protein E2]-N6-octanoyl-L-lysine. ATP + Octanoic acid + Lipoyl-carrier protein E2 <=> [Lipoyl-carrier protein E2]-N6-octanoyl-L-lysine + AMP + Diphosphate (R12429, EC 6.3.1.20). Catalysed by lipoate---protein ligase: F0345_24995.
* Retinol <=> Retinal. Retinol + NAD+ <=> Retinal + NADH + H+ (R02124, EC 1.1.1.1). Catalysed by S-(hydroxymethyl)glutathione dehydrogenase / alcohol dehydrogenase: F0345_04625; alcohol dehydrogenase, propanol-preferring: F0345_01975, F0345_02435, F0345_13595.
* CoA <=> Acyl-carrier protein. CoA + Apo-[acyl-carrier protein] <=> Adenosine 3',5'-bisphosphate + Acyl-carrier protein (R01625, EC 2.7.8.7). Catalysed by holo-[acyl-carrier protein] synthase: F0345_10585; enterobactin synthetase component D / holo-[acyl-carrier protein] synthase: F0345_01920.
* Hexadecanoyl-[acp] <=> Hexadecenoyl-[acyl-carrier protein]. Hexadecanoyl-[acp] + 2 Reduced ferredoxin + Oxygen + 2 H+ <=> Hexadecenoyl-[acyl-carrier protein] + 2 Oxidized ferredoxin + 2 H2O (R08161, EC 1.14.19.2). Catalysed by acyl-[acyl-carrier protein] desaturase: F0345_25630.
* Acetoacetyl-CoA <=> Acetoacetate. Succinyl-CoA + Acetoacetate <=> Succinate + Acetoacetyl-CoA (R00410, EC 2.8.3.5). Catalysed by 3-oxoacid CoA-transferase subunit A: F0345_01130; 3-oxoacid CoA-transferase subunit B: F0345_01135.
